filtered-Reactions.tbl (DriesClose/Validation-PaRMMoSaHN): D-galactarate degradation I
Organism: an organism or community that the file does not name
3 reactions and 2 genes.

1. (R)-Glycerate:NAD+ oxidoreductase (rxn01280_c0), EC 1.1.1.60
   H+ + Tartronate semialdehyde + NADH => NAD + Glycerate  (cytosol)
   Genes: MAHDIM_12565
   KEGG R01745; MetaNetX MNXR100682

2. ATP:(R)-glycerate 2-phosphotransferase (rxn08647_c0), EC 2.7.1.31
   ATP + Glycerate => H+ + ADP + 2-Phospho-D-glycerate  (cytosol)
   Genes: MAHDIM_05030
   KEGG R08572; MetaNetX MNXR100329

3. (R)-Glycerate:NADP+ oxidoreductase (rxn01281_c0), EC 1.1.1.60
   H+ + Tartronate semialdehyde + NADPH => NADP + Glycerate  (cytosol)
   Genes: MAHDIM_12565
   KEGG R01747; MetaNetX MNXR107151

Genes: MAHDIM_12565, MAHDIM_05030